Lactobacillus aviarius strain UMNLAv13 (Tjmoutinho/Lactobacillus): Atrazine degradation
Organism: Ligilactobacillus aviarius
4 reactions and 3 genes.
The model file names no subsystems; reactions are grouped by the subsystem or pathway that their identifiers have in BiGG, VMH, KEGG or MetaCyc, so a group may be only a fragment of its pathway.

- H2O + H+ + Cyromazine <=> NH3 + N-Cyclopropylammeline in the cytosol. rxn04779 (EC 3.5.4.-), encoded by 1606__SBML_DOT=SBML_DOT__peg_._678.
- H2O + H+ + N-Cyclopropylammeline <=> NH3 + N-Cyclopropylammelide in the cytosol. rxn04780 (EC 3.5.4.-), encoded by 1606__SBML_DOT=SBML_DOT__peg_._678.
- H2O + H+ + N-Cyclopropylammelide <=> Cyanuric acid + Cyclopropylamine in the cytosol. rxn04781 (EC 3.5.4.-), encoded by 1606__SBML_DOT=SBML_DOT__peg_._678.
- H2O + Biuret <=> NH3 + Allophanate in the cytosol. biuret amidohydrolase (EC 3.5.1.84), encoded by 1606__SBML_DOT=SBML_DOT__peg_._1063 or 1606__SBML_DOT=SBML_DOT__peg_._668.

Genes: 1606__SBML_DOT=SBML_DOT__peg_._678, 1606__SBML_DOT=SBML_DOT__peg_._1063, 1606__SBML_DOT=SBML_DOT__peg_._668